One subsystem of Path2Models BMID000000141087, a genome-scale metabolic model of Streptococcus salivarius (strain CCHSS3): 2 reactions and 1 gene.
The model assigns no subsystems; reactions are grouped by the KEGG pathway of their KEGG reaction, so a group may be only a fragment of its pathway. Arrows are two-way because the pipeline did not curate directions.

1. 2-phenylacetamide amidohydrolase, EC 3.5.1.4
   H(+) + H2O + 2-phenylacetamide ⇌ H(+) + NH4(+) + phenylacetate  (intracellular)
   Genes: SALIVB_1013

2. R05551, EC 3.5.1.4, 3.5.1.49
   H2O + acrylamide ⇌ acrylate + NH4(+)  (intracellular)
   Genes: SALIVB_1013

Subsystem: Styrene degradation